Cysteine Metabolism in an organism or community that the file does not name
Subsystem of iCW773_rump (kaistsystemsbiology/MEResource), a genome-scale metabolic model of an organism or community that the file does not name. It holds 9 reactions and 11 genes.
The model file names no subsystems; reactions are grouped by the subsystem or pathway that their identifiers have in BiGG, VMH, KEGG or MetaCyc, so a group may be only a fragment of its pathway.

- Acetyl-CoA + L-Serine ⇌ O-Acetyl-L-serine + Coenzyme A in the cytoplasm. serine O-acetyltransferase (EC 2.3.1.30), encoded by cg2834 [g105].
- O-Acetyl-L-serine + Hydrogen sulfide → Acetate + L-Cysteine + H+ in the cytoplasm. cysteine synthase (EC 2.5.1.47, 2.5.1.65), encoded by cg2833 [g109].
- Hydrogen cyanide + Mercaptopyruvate → H+ + Pyruvate + Thiocyanate in the cytoplasm. 3-mercaptopyruvate sulfurtransferase (EC 2.8.1.2), encoded by cg0803 [g515] or cg1613 [g516] or cg3074 [g517].
- Cys-Gly + H2O → L-Cysteine + Glycine in the cytoplasm. alanyl aminopeptidase (cys-gly) (EC 3.4.11.1, 3.4.11.2, 3.4.11.23), encoded by cg2662 [g588] or cg2419 [g589].
- ATP + GTP + H2O + Sulfate → Adenosine 5'-phosphosulfate + GDP + Phosphate + Diphosphate in the cytoplasm. Sulfate adenyltransferase (EC 2.7.7.4), encoded by cg3114 [g622] and cg3115 [g623].
- Adenosine 5'-phosphosulfate + ATP → ADP + H+ + 3'-Phosphoadenylyl sulfate in the cytoplasm. adenylyl-sulfate kinase (EC 2.7.1.25), no gene assigned.
- 3'-Phosphoadenylyl sulfate + Reduced thioredoxin → 2 H+ + Adenosine 3',5'-bisphosphate + Sulfite + Oxidized thioredoxin in the cytoplasm. phosphoadenylyl-sulfate reductase (thioredoxin) (EC 1.8.4.8), encoded by cg3116 [g106].
- H2O + Adenosine 3',5'-bisphosphate → AMP + Phosphate in the cytoplasm. 3',5'-bisphosphate nucleotidase (EC 3.1.3.7, 3.1.3.97), encoded by cg0967 [g110].
- glutaredoxin (reduced) + 3'-Phosphoadenylyl sulfate → glutaredoxin (oxidized) + 2 H+ + Adenosine 3',5'-bisphosphate + Sulfite in the cytoplasm. phosphoadenylyl-sulfate reductase (glutaredoxin) (EC 1.8.4.8), encoded by cg3116 [g106].